Thiamine metabolism in Klebsiella pneumoniae KCTC 2242
Subsystem of AGORA2 Klebsiella pneumoniae KCTC 2242, a genome-scale metabolic model of Klebsiella pneumoniae KCTC 2242, version 2.01. It holds 11 reactions and 19 genes.
Reactions are grouped by the subsystem they have in other AGORA2 strains.

reaction | equation | compartment | EC | gene rule | PMID
4-amino-5-hydroxymethyl-2-methylpyrimidine synthetase | 5-amino-1-(5-phospho-D-ribosyl)imidazole + H2O → 4-Amino-5-hydroxymethyl-2-methylpyrimidine + glycolaldehyde + 0.5 O2 + phosphate | cytoplasm | - | KPN2242_RS26010 | -
hydroxymethylpyrimidine kinase (ATP) | 4-Amino-5-hydroxymethyl-2-methylpyrimidine + ATP → 4-Amino-2-methyl-5-phosphomethylpyrimidine + ADP + H+ | cytoplasm | 2.7.1.49 | KPN2242_RS16500 | -
phosphomethylpyrimidine kinase | 4-Amino-2-methyl-5-phosphomethylpyrimidine + ATP → 2-Methyl-4-amino-5-hydroxymethylpyrimidine diphosphate + ADP | cytoplasm | 2.7.4.7 | KPN2242_RS16500 | -
thiamine-phosphate diphosphorylase | 2-Methyl-4-amino-5-hydroxymethylpyrimidine diphosphate + 4-Methyl-5-(2-phosphoethyl)-thiazole + H+ → Diphosphate + Thiamin monophosphate | cytoplasm | 2.5.1.3 | KPN2242_RS26005 | -
Thiamin Phosphatase | H2O + Thiamin monophosphate → phosphate + Thiamin | cytoplasm | 3.1.3.1, 3.1.3.100, 3.1.3.2 | WP_002911505.1 | -
thiamine kinase | ATP + Thiamin → ADP + H+ + Thiamin monophosphate | cytoplasm | 2.7.1.89 | KPN2242_RS09010 or WP_004224096.1 or WP_004146797.1 | -
thiamine-phosphate kinase | ATP + Thiamin monophosphate → ADP + Thiamine diphosphate | cytoplasm | 2.7.4.16 | WP_004222984.1 or KPN2242_RS04505 | -
thiaminase | H2O + Thiamin → 4-Amino-5-hydroxymethyl-2-methylpyrimidine + 4-Methyl-5-(2-hydroxyethyl)-thiazole + H+ | cytoplasm | 3.5.99.2 | WP_002894749.1 or KPN2242_RS06685 or WP_004901614.1 | -
hydroxyethylthiazole kinase | 4-Methyl-5-(2-hydroxyethyl)-thiazole + ATP → 4-Methyl-5-(2-phosphoethyl)-thiazole + ADP + H+ | cytoplasm | 2.7.1.50 | KPN2242_RS16505 or WP_004899486.1 | -
4-amino-2-methyl-5-phosphomethylpyrimidine synthetase | 5-amino-1-(5-phospho-D-ribosyl)imidazole + H2O + NAD+ → 4-Amino-2-methyl-5-phosphomethylpyrimidine + 2 Formate + 3 H+ + NADH | cytoplasm | - | - | -
thiazole phosphate synthesis | ATP + L-cysteine + 1-deoxy-D-xylulose 5-phosphate + L-tyrosine → 4-Hydroxy-benzyl alcohol + 4-Methyl-5-(2-phosphoethyl)-thiazole + L-alanine + AMP + CO2 + H2O + H+ + Diphosphate | cytoplasm | - | WP_002908867.1 and (WP_002884183.1 or KPN2242_RS25995) and KPN2242_RS26000 and unknown genes and KPN2242_RS25990 | -